Glycerophospholipid metabolism in Escherichia coli TW10509 (part 1 of 2)
Subsystem of AGORA2 Escherichia coli TW10509, a genome-scale metabolic model of Escherichia coli TW10509, version 2.01. It holds 191 reactions and 29 genes.

1. 14-methyl-hexa-decanoyl-ACP[acyl-carrier-protein] transferase (AIHPDCOATA), EC 2.3.1.180
   14-methyl-hexa-decanoyl-ACP + CoA <-> acyl carrier protein + fa12coa,Anteiso-C17:0 CoA Anteisoheptadecanoyl-CoA  (cytosol)
   Genes: ERFG_RS13140

2. 2-methylbutanoyl-CoA[acyl-carrier-protein] transferase (2MBCOATA), EC 2.3.1.180
   2-methylbutanoyl-CoA(4-) + acyl carrier protein <-> 2-methylbutanoyl-ACP,2-methylbutyryl-ACP + CoA  (cytosol)
   Genes: ERFG_RS13140

3. 12-methyl-tetra-decanoyl-ACP[acyl-carrier-protein] transferase (AIPDCOATA), EC 2.3.1.180
   12-methyl-tetra-decanoyl-ACP + CoA <-> acyl carrier protein + fa4coa,Anteiso-C15:0 CoA Anteisopentadecanoyl-CoA  (cytosol)
   Genes: ERFG_RS13140

4. 2-methylpropionyl-CoA[acyl-carrier-protein] transferase (IBCOATA), EC 2.3.1.180
   acyl carrier protein + isobutyryl-CoA(4-) <-> 2-methylpropionyl-ACP,isobutyryl-ACP + CoA  (cytosol)
   Genes: ERFG_RS13140

5. 14-methyl-pentadecanoyl-ACP[acyl-carrier-protein] transferase (IHDCOATA), EC 2.3.1.180
   14-methyl-pentadecanoyl-ACP + CoA <-> acyl carrier protein + fa6coa,Iso-C16:0 CoA Isohexadecanoyl-CoA  (cytosol)
   Genes: ERFG_RS13140

6. 15-methyl-hexa-decanoyl-ACP[acyl-carrier-protein] transferase (IHPDCOATA), EC 2.3.1.180
   15-methyl-hexa-decanoyl-ACP + CoA <-> acyl carrier protein + fa11coa, Iso-C17:0 CoA Isoheptadecanoyl-CoA  (cytosol)
   Genes: ERFG_RS13140

7. 13-methyl-tetra-decanoyl-ACP[acyl-carrier-protein] transferase (IPDCOATA), EC 2.3.1.180
   13-methyl-tetra-decanoyl-ACP + CoA <-> acyl carrier protein + fa3coa,Iso-C15:0 CoA Isopentadecanoyl-CoA  (cytosol)
   Genes: ERFG_RS13140

8. 12-methyl-tridecanoyl-ACP[acyl-carrier-protein] transferase (ITDCOATA), EC 2.3.1.180
   12-methyl-tridecanoyl-ACP + CoA <-> acyl carrier protein + fa1coa,Iso-C14:0 CoA Isotetradecanoyl-CoA  (cytosol)
   Genes: ERFG_RS13140

9. 3-methylbutanoyl-CoA[acyl-carrier-protein] transferase (IVCOATA), EC 2.3.1.180
   acyl carrier protein + Isovaleryl-CoA <-> 3-methylbutanoyl-ACP,isovaleryl-ACP + CoA  (cytosol)
   Genes: ERFG_RS13140

10. hexadecanoyl-ACP[acyl-carrier-protein] transferase (PMTCOATA), EC 2.3.1.180
   CoA + Palmitoyl-ACP (n-C16:0ACP) <-> acyl carrier protein + Palmitoyl-CoA (n-C16:0CoA)  (cytosol)
   Genes: ERFG_RS13140

11. stearyl-ACP[acyl-carrier-protein] transferase (STCOATA), EC 2.3.1.180
   CoA + Octadecanoyl-ACP (n-C18:0ACP) <-> acyl carrier protein + Stearoyl-CoA (n-C18:0CoA)  (cytosol)
   Genes: ERFG_RS13140

12. tetradecanoyl-ACP[acyl-carrier-protein] transferase (TDCOATA), EC 2.3.1.180
   CoA + Myristoyl-ACP (n-C14:0ACP) <-> acyl carrier protein + Tetradecanoyl-CoA (n-C14:0CoA)  (cytosol)
   Genes: ERFG_RS13140

13. myristoyl-1-acylglycerol-3-phosphate O-acyltransferase (ACOAAGPAT140), EC 2.3.1.51
   1-tetradecanoyl-sn-glycerol 3-phosphate + Tetradecanoyl-CoA (n-C14:0CoA) -> CoA + 1,2-ditetradecanoyl-sn-glycerol 3-phosphate  (cytosol)
   Genes: ERFG_RS23230

14. CDP-diacylglycerol synthetase (n-C14:0) (DASYN140), EC 2.7.7.41
   CTP + H+ + 1,2-ditetradecanoyl-sn-glycerol 3-phosphate -> CDP-1,2-ditetradecanoylglycerol + Diphosphate  (cytosol)
   Genes: ERFG_RS14915 or ERFG_RS08420

15. CDP-Diacylglycerol pyrophostatase (n-C14:0) (CDAPPA140), EC 3.6.1.26
   CDP-1,2-ditetradecanoylglycerol + H2O -> CMP + 2 H+ + 1,2-ditetradecanoyl-sn-glycerol 3-phosphate  (cytosol)
   Genes: ERFG_RS01005

16. Phosphatidylglycerol synthase (n-C14:0) (PGSA140), EC 2.7.8.5
   CDP-1,2-ditetradecanoylglycerol + Glycerol 3-phosphate -> CMP + H+ + Phosphatidylglycerophosphate (ditetradecanoyl, n-C14:0)  (cytosol)
   Genes: ERFG_RS14910 or ERFG_RS17450

17. phosphatidylglycerol phosphate phosphatase (n-C14:0) (PGPP140), EC 3.1.3.27
   H2O + Phosphatidylglycerophosphate (ditetradecanoyl, n-C14:0) -> Phosphatidylglycerol (ditetradecanoyl, n-C14:0) + phosphate  (cytosol)
   Genes: ERFG_RS09690 or ERFG_RS14250

18. myristoyl-cardiolipin synthase (CLPNS140), EC 2.7.8.-
   2 Phosphatidylglycerol (ditetradecanoyl, n-C14:0) <-> cardiolipin (tetratetradecanoyl, n-C14:0) + Glycerol  (cytosol)
   Genes: ERFG_RS11725 or ERFG_RS13825

19. palmitoyl-cardiolipin synthase (CLPNS160), EC 2.7.8.-
   2 Phosphatidylglycerol (dihexadecanoyl, n-C16:0) <-> cardiolipin (tetrahexadecanoyl, n-C16:0) + Glycerol  (cytosol)
   Genes: ERFG_RS11725 or ERFG_RS13825

20. stearoyl-cardiolipin synthase (CLPNS180), EC 2.7.8.-
   2 Phosphatidylglycerol (dioctadecanoyl, n-C18:0) <-> cardiolipin (tetraoctadecanoyl, n-C18:0) + Glycerol  (cytosol)
   Genes: ERFG_RS13825 or ERFG_RS11725

21. anteisopentadecanoyl-cardiolipin synthase (CLPNSAI15), EC 2.7.8.-
   2 Phosphatidylglycerol (12-methyl-tetradecanoyl, anteiso-C15) <-> cardiolipin (12-methyl-tetradecanoyl, anteiso-C15) + Glycerol  (cytosol)
   Genes: ERFG_RS13825 or ERFG_RS11725

22. anteisoheptadecanoyl-cardiolipin synthase (CLPNSAI17), EC 2.7.8.-
   2 Phosphatidylglycerol (14-methyl-hexadecanoyl, anteiso-C17) <-> cardiolipin (14-methyl-hexadecanoyl, anteiso-C17) + Glycerol  (cytosol)
   Genes: ERFG_RS11725 or ERFG_RS13825

23. isotetradecanoyl-cardiolipin synthase (CLPNSI14), EC 2.7.8.-
   2 Phosphatidylglycerol (12-methyltridecanoyl, iso-C14) <-> cardiolipin (12-methyl-tridecanoyl, iso-C14) + Glycerol  (cytosol)
   Genes: ERFG_RS11725 or ERFG_RS13825

24. isopentadecanoyl-cardiolipin synthase (CLPNSI15), EC 2.7.8.-
   2 Phosphatidylglycerol (13-methyltetradecanoyl, iso-C15) <-> cardiolipin (13-methyl-tetradecanoyl, iso-C15) + Glycerol  (cytosol)
   Genes: ERFG_RS13825 or ERFG_RS11725

25. isohexadecanoyl-cardiolipin synthase (CLPNSI16), EC 2.7.8.-
   2 Phosphatidylglycerol (14-methylpentadecanoyl, iso-C16) <-> cardiolipin (14-methyl-pentadecanoyl, iso-C16) + Glycerol  (cytosol)
   Genes: ERFG_RS11725 or ERFG_RS13825

26. isoheptadecanoyl-cardiolipin synthase (CLPNSI17), EC 2.7.8.-
   2 Phosphatidylglycerol (15-methyl-hexadecanoyl, iso-C17) <-> cardiolipin (15-methyl-hexadecanoyl, iso-C17) + Glycerol  (cytosol)
   Genes: ERFG_RS11725 or ERFG_RS13825

27. Glycerol dehydrogenase (GLYCDx), EC 1.1.1.6
   Glycerol + NAD+ -> glycerone + H+ + NADH  (cytosol)
   Genes: ERFG_RS10550 or ERFG_RS00810

28. Glycerol Kinase (GLYK), EC 2.7.1.30
   ATP + Glycerol -> ADP + Glycerol 3-phosphate + H+  (cytosol)
   Genes: ERFG_RS00965

29. glycerol-3-phosphate acyltransferase (C12:0) (G3PAT120), EC 2.3.1.15
   Dodecanoyl-ACP (n-C12:0ACP) + Glycerol 3-phosphate -> 1-acyl-sn-glycerol 3-phosphate(2-) + acyl carrier protein  (cytosol)
   Genes: ERFG_RS05780 or (ERFG_RS13130 and ERFG_RS23420)

30. 1-tetradecanoyl-sn-glycerol 3-phosphate O-acyltransferase (n-C12:0) (AGPAT120), EC 2.3.1.51
   1-acyl-sn-glycerol 3-phosphate(2-) + Dodecanoyl-ACP (n-C12:0ACP) -> acyl carrier protein + 1,2-didodecanoyl-sn-glycerol 3-phosphate  (cytosol)
   Genes: ERFG_RS23230

31. CDP-diacylglycerol synthetase (n-C12:0) (DASYN120), EC 2.7.7.41
   CTP + H+ + 1,2-didodecanoyl-sn-glycerol 3-phosphate -> CDP-1,2-didodecanoylglycerol + Diphosphate  (cytosol)
   Genes: ERFG_RS14915 or ERFG_RS08420

32. CDP-Diacylglycerol pyrophostatase (n-C12:0) (CDAPPA120), EC 3.6.1.26
   CDP-1,2-didodecanoylglycerol + H2O -> CMP + 2 H+ + 1,2-didodecanoyl-sn-glycerol 3-phosphate  (cytosol)
   Genes: ERFG_RS01005

33. Phosphatidylglycerol synthase (n-C12:0) (PGSA120), EC 2.7.8.5
   CDP-1,2-didodecanoylglycerol + Glycerol 3-phosphate -> CMP + H+ + Phosphatidylglycerophosphate (didodecanoyl, n-C12:0)  (cytosol)
   Genes: ERFG_RS17450 or ERFG_RS14910

34. phosphatidylglycerol phosphate phosphatase (n-C14:0) (PGPP120), EC 3.1.3.27
   H2O + Phosphatidylglycerophosphate (didodecanoyl, n-C12:0) -> Phosphatidylglycerol (didodecanoyl, n-C12:0) + phosphate  (cytosol)
   Genes: ERFG_RS09690 or ERFG_RS14250

35. Phosphatidylserine syntase (n-C12:0) (PSSA120), EC 2.7.8.8
   CDP-1,2-didodecanoylglycerol + L-serine -> CMP + H+ + phosphatidylserine (didodecanoyl, n-C12:0)  (cytosol)
   Genes: ERFG_RS20805

36. Phosphatidylserine decarboxylase (n-C12:0) (PSD120), EC 4.1.1.65
   H+ + phosphatidylserine (didodecanoyl, n-C12:0) -> CO2 + phosphatidylethanolamine (didodecanoyl, n-C12:0)  (cytosol)
   Genes: ERFG_RS06375

37. Lysophospholipase L1 (2-acylglycerophosphotidate, n-C12:0) (LPLIPAL1A120), EC 3.1.1.5
   1-acyl-sn-glycerol 3-phosphate(2-) + H2O -> laurate + Glycerol 3-phosphate + H+  (cytosol)
   Genes: ERFG_RS01495

38. glycerol-3-phosphate acyltransferase (C14:0) (G3PAT140), EC 2.3.1.15
   Glycerol 3-phosphate + Myristoyl-ACP (n-C14:0ACP) -> 1-tetradecanoyl-sn-glycerol 3-phosphate + acyl carrier protein  (cytosol)
   Genes: ERFG_RS05780 or (ERFG_RS13130 and ERFG_RS23420)

39. 1-tetradecanoyl-sn-glycerol 3-phosphate O-acyltransferase (n-C14:0) (AGPAT140), EC 2.3.1.51
   1-tetradecanoyl-sn-glycerol 3-phosphate + Myristoyl-ACP (n-C14:0ACP) -> acyl carrier protein + 1,2-ditetradecanoyl-sn-glycerol 3-phosphate  (cytosol)
   Genes: ERFG_RS23230

40. Lysophospholipase L1 (2-acylglycerophosphotidate, n-C14:0) (LPLIPAL1A140), EC 3.1.1.5
   1-tetradecanoyl-sn-glycerol 3-phosphate + H2O -> Glycerol 3-phosphate + H+ + tetradecanoate (n-C14:0)  (cytosol)
   Genes: ERFG_RS01495

41. glycerol-3-phosphate acyltransferase (C14:1) (G3PAT141), EC 2.3.1.15
   Glycerol 3-phosphate + cis-tetradec-7-enoyl-[acyl-carrier protein] (n-C14:1) -> 1-tetradec-7-enoyl-sn-glycerol 3-phosphate + acyl carrier protein  (cytosol)
   Genes: ERFG_RS05780 or (ERFG_RS23420 and ERFG_RS13130)

42. 1-tetradec-7-enoyl-sn-glycerol 3-phosphate O-acyltransferase (n-C14:1) (AGPAT141), EC 2.3.1.51
   1-tetradec-7-enoyl-sn-glycerol 3-phosphate + cis-tetradec-7-enoyl-[acyl-carrier protein] (n-C14:1) -> acyl carrier protein + 1,2-ditetradec-7-enoyl-sn-glycerol 3-phosphate  (cytosol)
   Genes: ERFG_RS23230

43. CDP-diacylglycerol synthetase (n-C14:1) (DASYN141), EC 2.7.7.41
   CTP + H+ + 1,2-ditetradec-7-enoyl-sn-glycerol 3-phosphate -> CDP-1,2-ditetradec-7-enoylglycerol + Diphosphate  (cytosol)
   Genes: ERFG_RS08420 or ERFG_RS14915

44. CDP-Diacylglycerol pyrophostatase (n-C14:1) (CDAPPA141), EC 3.6.1.26
   CDP-1,2-ditetradec-7-enoylglycerol + H2O -> CMP + 2 H+ + 1,2-ditetradec-7-enoyl-sn-glycerol 3-phosphate  (cytosol)
   Genes: ERFG_RS01005

45. Phosphatidylglycerol synthase (n-C14:1) (PGSA141), EC 2.7.8.5
   CDP-1,2-ditetradec-7-enoylglycerol + Glycerol 3-phosphate -> CMP + H+ + Phosphatidylglycerophosphate (ditetradec-7-enoyl, n-C14:1)  (cytosol)
   Genes: ERFG_RS14910 or ERFG_RS17450

46. phosphatidylglycerol phosphate phosphatase (n-C14:1) (PGPP141), EC 3.1.3.27
   H2O + Phosphatidylglycerophosphate (ditetradec-7-enoyl, n-C14:1) -> Phosphatidylglycerol (ditetradec-7-enoyl, n-C14:1) + phosphate  (cytosol)
   Genes: ERFG_RS09690 or ERFG_RS14250

47. Phosphatidylserine syntase (n-C14:1) (PSSA141), EC 2.7.8.8
   CDP-1,2-ditetradec-7-enoylglycerol + L-serine -> CMP + H+ + phosphatidylserine (ditetradec-7-enoyl, n-C14:1)  (cytosol)
   Genes: ERFG_RS20805

48. Phosphatidylserine decarboxylase (n-C14:1) (PSD141), EC 4.1.1.65
   H+ + phosphatidylserine (ditetradec-7-enoyl, n-C14:1) -> CO2 + phosphatidylethanolamine (ditetradec-7-enoyl, n-C14:1)  (cytosol)
   Genes: ERFG_RS06375

49. Lysophospholipase L1 (2-acylglycerophosphotidate, n-C14:1) (LPLIPAL1A141), EC 3.1.1.5
   1-tetradec-7-enoyl-sn-glycerol 3-phosphate + H2O -> Glycerol 3-phosphate + H+ + tetradecenoate (n-C14:1)  (cytosol)
   Genes: ERFG_RS01495

50. glycerol-3-phosphate acyltransferase (C16:0) (G3PAT160), EC 2.3.1.15
   Glycerol 3-phosphate + Palmitoyl-ACP (n-C16:0ACP) -> 1-hexadecanoyl-sn-glycerol 3-phosphate + acyl carrier protein  (cytosol)
   Genes: ERFG_RS05780 or (ERFG_RS13130 and ERFG_RS23420)

51. palmitoyl-1-acylglycerol-3-phosphate O-acyltransferase (ACOAAGPAT160), EC 2.3.1.51
   1-hexadecanoyl-sn-glycerol 3-phosphate + Palmitoyl-CoA (n-C16:0CoA) -> CoA + 1,2-dihexadecanoyl-sn-glycerol 3-phosphate  (cytosol)
   Genes: ERFG_RS23230

52. CDP-diacylglycerol synthetase (n-C16:0) (DASYN160), EC 2.7.7.41
   CTP + H+ + 1,2-dihexadecanoyl-sn-glycerol 3-phosphate -> CDP-1,2-dihexadecanoylglycerol + Diphosphate  (cytosol)
   Genes: ERFG_RS14915 or ERFG_RS08420

53. CDP-Diacylglycerol pyrophostatase (n-C16:0) (CDAPPA160), EC 3.6.1.26
   CDP-1,2-dihexadecanoylglycerol + H2O -> CMP + 2 H+ + 1,2-dihexadecanoyl-sn-glycerol 3-phosphate  (cytosol)
   Genes: ERFG_RS01005

54. Phosphatidylglycerol synthase (n-C16:0) (PGSA160), EC 2.7.8.5
   CDP-1,2-dihexadecanoylglycerol + Glycerol 3-phosphate -> CMP + H+ + Phosphatidylglycerophosphate (dihexadecanoyl, n-C16:0)  (cytosol)
   Genes: ERFG_RS17450 or ERFG_RS14910

55. phosphatidylglycerol phosphate phosphatase (n-C16:0) (PGPP160), EC 3.1.3.27
   H2O + Phosphatidylglycerophosphate (dihexadecanoyl, n-C16:0) -> Phosphatidylglycerol (dihexadecanoyl, n-C16:0) + phosphate  (cytosol)
   Genes: ERFG_RS09690 or ERFG_RS14250

56. Phosphatidylserine syntase (n-C16:0) (PSSA160), EC 2.7.8.8
   CDP-1,2-dihexadecanoylglycerol + L-serine -> CMP + H+ + phosphatidylserine (dihexadecanoyl, n-C16:0)  (cytosol)
   Genes: ERFG_RS20805

57. Phosphatidylserine decarboxylase (n-C16:0) (PSD160), EC 4.1.1.65
   H+ + phosphatidylserine (dihexadecanoyl, n-C16:0) -> CO2 + phosphatidylethanolamine (dihexadecanoyl, n-C16:0)  (cytosol)
   Genes: ERFG_RS06375

58. 1-hexadecanoyl-sn-glycerol 3-phosphate O-acyltransferase (n-C16:0) (AGPAT160), EC 2.3.1.51
   1-hexadecanoyl-sn-glycerol 3-phosphate + Palmitoyl-ACP (n-C16:0ACP) -> acyl carrier protein + 1,2-dihexadecanoyl-sn-glycerol 3-phosphate  (cytosol)
   Genes: ERFG_RS23230

59. Lysophospholipase L1 (2-acylglycerophosphotidate, n-C16:0) (LPLIPAL1A160), EC 3.1.1.5
   1-hexadecanoyl-sn-glycerol 3-phosphate + H2O -> Glycerol 3-phosphate + H+ + Hexadecanoate (n-C16:0)  (cytosol)
   Genes: ERFG_RS01495

60. glycerol-3-phosphate acyltransferase (C16:1) (G3PAT161), EC 2.3.1.15
   Glycerol 3-phosphate + cis-hexadec-9-enoyl-[acyl-carrier protein] (n-C16:1) -> 1-hexadec-9-enoyl-sn-glycerol 3-phosphate + acyl carrier protein  (cytosol)
   Genes: ERFG_RS05780 or (ERFG_RS13130 and ERFG_RS23420)

61. 1-hexadec-7-enoyl-sn-glycerol 3-phosphate O-acyltransferase (n-C16:1) (AGPAT161), EC 2.3.1.51
   1-hexadec-9-enoyl-sn-glycerol 3-phosphate + cis-hexadec-9-enoyl-[acyl-carrier protein] (n-C16:1) -> acyl carrier protein + 1,2-dihexadec-9-enoyl-sn-glycerol 3-phosphate  (cytosol)
   Genes: ERFG_RS23230

62. CDP-diacylglycerol synthetase (n-C16:1) (DASYN161), EC 2.7.7.41
   CTP + H+ + 1,2-dihexadec-9-enoyl-sn-glycerol 3-phosphate -> CDP-1,2-dihexadec-9-enoylglycerol + Diphosphate  (cytosol)
   Genes: ERFG_RS14915 or ERFG_RS08420

63. CDP-Diacylglycerol pyrophostatase (n-C16:1) (CDAPPA161), EC 3.6.1.26
   CDP-1,2-dihexadec-9-enoylglycerol + H2O -> CMP + 2 H+ + 1,2-dihexadec-9-enoyl-sn-glycerol 3-phosphate  (cytosol)
   Genes: ERFG_RS01005

64. Phosphatidylglycerol synthase (n-C16:1) (PGSA161), EC 2.7.8.5
   CDP-1,2-dihexadec-9-enoylglycerol + Glycerol 3-phosphate -> CMP + H+ + Phosphatidylglycerophosphate (dihexadec-9-enoyl, n-C16:1)  (cytosol)
   Genes: ERFG_RS14910 or ERFG_RS17450

65. phosphatidylglycerol phosphate phosphatase (n-C16:1) (PGPP161), EC 3.1.3.27
   H2O + Phosphatidylglycerophosphate (dihexadec-9-enoyl, n-C16:1) -> Phosphatidylglycerol (dihexadec-9-enoyl, n-C16:1) + phosphate  (cytosol)
   Genes: ERFG_RS09690 or ERFG_RS14250

66. Phosphatidylserine syntase (n-C16:1) (PSSA161), EC 2.7.8.8
   CDP-1,2-dihexadec-9-enoylglycerol + L-serine -> CMP + H+ + phosphatidylserine (dihexadec-9-enoyl, n-C16:1)  (cytosol)
   Genes: ERFG_RS20805

67. Phosphatidylserine decarboxylase (n-C16:1) (PSD161), EC 4.1.1.65
   H+ + phosphatidylserine (dihexadec-9-enoyl, n-C16:1) -> CO2 + phosphatidylethanolamine (dihexadec-9enoyl, n-C16:1)  (cytosol)
   Genes: ERFG_RS06375

68. Lysophospholipase L1 (2-acylglycerophosphotidate, n-C16:1) (LPLIPAL1A161), EC 3.1.1.5
   1-hexadec-9-enoyl-sn-glycerol 3-phosphate + H2O -> Glycerol 3-phosphate + H+ + Hexadecenoate (n-C16:1)  (cytosol)
   Genes: ERFG_RS01495

69. glycerol-3-phosphate acyltransferase (C18:0) (G3PAT180), EC 2.3.1.15
   Glycerol 3-phosphate + Octadecanoyl-ACP (n-C18:0ACP) -> 1-octadecanoyl-sn-glycerol 3-phosphate + acyl carrier protein  (cytosol)
   Genes: ERFG_RS05780 or (ERFG_RS23420 and ERFG_RS13130)

70. stearoyl-1-acylglycerol-3-phosphate O-acyltransferase (ACOAAGPAT180), EC 2.3.1.51
   1-octadecanoyl-sn-glycerol 3-phosphate + Stearoyl-CoA (n-C18:0CoA) -> CoA + 1,2-dioctadecanoyl-sn-glycerol 3-phosphate  (cytosol)
   Genes: ERFG_RS23230

71. CDP-diacylglycerol synthetase (n-C18:0) (DASYN180), EC 2.7.7.41
   CTP + H+ + 1,2-dioctadecanoyl-sn-glycerol 3-phosphate -> CDP-1,2-dioctadecanoylglycerol + Diphosphate  (cytosol)
   Genes: ERFG_RS14915 or ERFG_RS08420

72. CDP-Diacylglycerol pyrophostatase (n-C18:0) (CDAPPA180), EC 3.6.1.26
   CDP-1,2-dioctadecanoylglycerol + H2O -> CMP + 2 H+ + 1,2-dioctadecanoyl-sn-glycerol 3-phosphate  (cytosol)
   Genes: ERFG_RS01005

73. Phosphatidylglycerol synthase (n-C18:0) (PGSA180), EC 2.7.8.5
   CDP-1,2-dioctadecanoylglycerol + Glycerol 3-phosphate -> CMP + H+ + Phosphatidylglycerophosphate (dioctadecanoyl, n-C18:0)  (cytosol)
   Genes: ERFG_RS17450 or ERFG_RS14910

74. phosphatidylglycerol phosphate phosphatase (n-C18:0) (PGPP180), EC 3.1.3.27
   H2O + Phosphatidylglycerophosphate (dioctadecanoyl, n-C18:0) -> Phosphatidylglycerol (dioctadecanoyl, n-C18:0) + phosphate  (cytosol)
   Genes: ERFG_RS09690 or ERFG_RS14250

75. Phosphatidylserine syntase (n-C18:0) (PSSA180), EC 2.7.8.8
   CDP-1,2-dioctadecanoylglycerol + L-serine -> CMP + H+ + phosphatidylserine (dioctadecanoyl, n-C18:0)  (cytosol)
   Genes: ERFG_RS20805

76. Phosphatidylserine decarboxylase (n-C18:0) (PSD180), EC 4.1.1.65
   H+ + phosphatidylserine (dioctadecanoyl, n-C18:0) -> CO2 + phosphatidylethanolamine (dioctadecanoyl, n-C18:0)  (cytosol)
   Genes: ERFG_RS06375

77. 1-octadecanoyl-sn-glycerol 3-phosphate O-acyltransferase (n-C18:0) (AGPAT180), EC 2.3.1.51
   1-octadecanoyl-sn-glycerol 3-phosphate + Octadecanoyl-ACP (n-C18:0ACP) -> acyl carrier protein + 1,2-dioctadecanoyl-sn-glycerol 3-phosphate  (cytosol)
   Genes: ERFG_RS23230

78. Lysophospholipase L1 (2-acylglycerophosphotidate, n-C18:0) (LPLIPAL1A180), EC 3.1.1.5
   1-octadecanoyl-sn-glycerol 3-phosphate + H2O -> Glycerol 3-phosphate + H+ + octadecanoate (n-C18:0)  (cytosol)
   Genes: ERFG_RS01495

79. glycerol-3-phosphate acyltransferase (C18:1) (G3PAT181), EC 2.3.1.15
   Glycerol 3-phosphate + cis-octadec-11-enoyl-[acyl-carrier protein] (n-C18:1) -> 1-octadec-11-enoyl-sn-glycerol 3-phosphate + acyl carrier protein  (cytosol)
   Genes: ERFG_RS05780 or (ERFG_RS13130 and ERFG_RS23420)

80. 1-octadec-7-enoyl-sn-glycerol 3-phosphate O-acyltransferase (n-C18:1) (AGPAT181), EC 2.3.1.51
   1-octadec-11-enoyl-sn-glycerol 3-phosphate + cis-octadec-11-enoyl-[acyl-carrier protein] (n-C18:1) -> acyl carrier protein + 1,2-dioctadec-11-enoyl-sn-glycerol 3-phosphate  (cytosol)
   Genes: ERFG_RS23230

81. CDP-diacylglycerol synthetase (n-C18:1) (DASYN181), EC 2.7.7.41
   CTP + H+ + 1,2-dioctadec-11-enoyl-sn-glycerol 3-phosphate -> CDP-1,2-dioctadec-11-enoylglycerol + Diphosphate  (cytosol)
   Genes: ERFG_RS08420 or ERFG_RS14915

82. CDP-Diacylglycerol pyrophostatase (n-C18:1) (CDAPPA181), EC 3.6.1.26
   CDP-1,2-dioctadec-11-enoylglycerol + H2O -> CMP + 2 H+ + 1,2-dioctadec-11-enoyl-sn-glycerol 3-phosphate  (cytosol)
   Genes: ERFG_RS01005

83. Phosphatidylglycerol synthase (n-C18:1) (PGSA181), EC 2.7.8.5
   CDP-1,2-dioctadec-11-enoylglycerol + Glycerol 3-phosphate -> CMP + H+ + Phosphatidylglycerophosphate (dioctadec-11-enoyl, n-C18:1)  (cytosol)
   Genes: ERFG_RS14910 or ERFG_RS17450

84. phosphatidylglycerol phosphate phosphatase (n-C18:1) (PGPP181), EC 3.1.3.27
   H2O + Phosphatidylglycerophosphate (dioctadec-11-enoyl, n-C18:1) -> Phosphatidylglycerol (dioctadec-11-enoyl, n-C18:1) + phosphate  (cytosol)
   Genes: ERFG_RS09690 or ERFG_RS14250

85. Phosphatidylserine syntase (n-C18:1) (PSSA181), EC 2.7.8.8
   CDP-1,2-dioctadec-11-enoylglycerol + L-serine -> CMP + H+ + phosphatidylserine (dioctadec-11-enoyl, n-C18:1)  (cytosol)
   Genes: ERFG_RS20805

86. Phosphatidylserine decarboxylase (n-C18:1) (PSD181), EC 4.1.1.65
   H+ + phosphatidylserine (dioctadec-11-enoyl, n-C18:1) -> CO2 + phosphatidylethanolamine (dioctadec-11-enoyl, n-C18:1)  (cytosol)
   Genes: ERFG_RS06375

87. Lysophospholipase L1 (2-acylglycerophosphotidate, n-C18:1) (LPLIPAL1A181), EC 3.1.1.5
   1-octadec-11-enoyl-sn-glycerol 3-phosphate + H2O -> Glycerol 3-phosphate + H+ + octadecenoate (n-C18:1)  (cytosol)
   Genes: ERFG_RS01495

88. anteisopentadecanoyl-glycerol-3-phosphate O-acyltransferase (G3PATAI15), EC 2.3.1.15
   fa4coa,Anteiso-C15:0 CoA Anteisopentadecanoyl-CoA + Glycerol 3-phosphate + H+ -> 1-anteisopentadecanoyl-sn-glycerol 3-phosphate (12-methyl-tetradecanoyl, anteiso-C15) + CoA  (cytosol)
   Genes: ERFG_RS05780 or (ERFG_RS23420 and ERFG_RS13130)

89. anteisopentadecanoyl-1-acylglycerol-3-phosphate O-acyltransferase (ACOAAGPATAI15), EC 2.3.1.51
   1-anteisopentadecanoyl-sn-glycerol 3-phosphate (12-methyl-tetradecanoyl, anteiso-C15) + fa4coa,Anteiso-C15:0 CoA Anteisopentadecanoyl-CoA -> CoA + H+ + 1,2-dianteisopentadecanoyl-sn-glycerol 3-phosphate (12-methyl-tetradecanoyl, anteiso-C15)  (cytosol)
   Genes: ERFG_RS23230

90. anteisopentadecanoyl-phosphatidate cytidylyltransferase (DASYNAI15), EC 2.7.7.41
   CTP + H+ + 1,2-dianteisopentadecanoyl-sn-glycerol 3-phosphate (12-methyl-tetradecanoyl, anteiso-C15) -> CDP-1,2-dianteisopentadecanoylglycerol (12-methyl-tetradecanoyl, anteiso-C15) + Diphosphate  (cytosol)
   Genes: ERFG_RS08420 or ERFG_RS14915

91. anteisopentadecanoyl-CDPdiacylglycerolsn-glycerol-3-phosphate 3-phosphatidyltransferase (PGSAAI15), EC 2.7.8.5
   CDP-1,2-dianteisopentadecanoylglycerol (12-methyl-tetradecanoyl, anteiso-C15) + Glycerol 3-phosphate -> CMP + H+ + Phosphatidylglycerophosphate (12-methyl-tetradecanoyl, anteiso-C15)  (cytosol)
   Genes: ERFG_RS17450 or ERFG_RS14910

92. anteisopentadecanoyl-Phosphatidylglycerophosphate phosphohydrolase (PGPPAI15), EC 3.1.3.27
   H2O + Phosphatidylglycerophosphate (12-methyl-tetradecanoyl, anteiso-C15) -> Phosphatidylglycerol (12-methyl-tetradecanoyl, anteiso-C15) + phosphate  (cytosol)
   Genes: ERFG_RS09690 or ERFG_RS14250

93. anteisopentadecanoyl-CDPdiacylglycerol-serine O-phosphatidyltransferase (PSSAAI15), EC 2.7.8.8
   CDP-1,2-dianteisopentadecanoylglycerol (12-methyl-tetradecanoyl, anteiso-C15) + L-serine -> CMP + H+ + Phosphatidylserine (12-methyl-tetradecanoyl, anteiso-C15)  (cytosol)
   Genes: ERFG_RS20805

94. anteisopentadecanoyl-phosphatidylserine decarboxylase (PSDAI15), EC 4.1.1.65
   H+ + Phosphatidylserine (12-methyl-tetradecanoyl, anteiso-C15) -> CO2 + Phosphatidylethanolamine (12-methyl-tetradecanoyl, anteiso-C15)  (cytosol)
   Genes: ERFG_RS06375

95. anteisoheptadecanoyl-glycerol-3-phosphate O-acyltransferase (G3PATAI17), EC 2.3.1.15
   fa12coa,Anteiso-C17:0 CoA Anteisoheptadecanoyl-CoA + Glycerol 3-phosphate -> 1-anteisoheptadecanoyl-sn-glycerol 3-phosphate (14-methyl-hexadecanoyl, anteiso-C17) + CoA  (cytosol)
   Genes: ERFG_RS05780 or (ERFG_RS23420 and ERFG_RS13130)

96. anteisoheptadecanoyl-1-acylglycerol-3-phosphate O-acyltransferase (ACOAAGPATAI17), EC 2.3.1.51
   1-anteisoheptadecanoyl-sn-glycerol 3-phosphate (14-methyl-hexadecanoyl, anteiso-C17) + fa12coa,Anteiso-C17:0 CoA Anteisoheptadecanoyl-CoA -> CoA + 1,2-dianteisoheptadecanoyl-sn-glycerol 3-phosphate (14-methyl-hexadecanoyl, anteiso-C17)  (cytosol)
   Genes: ERFG_RS23230

97. anteisoheptadecanoyl-phosphatidate cytidylyltransferase (DASYNAI17), EC 2.7.7.41
   CTP + H+ + 1,2-dianteisoheptadecanoyl-sn-glycerol 3-phosphate (14-methyl-hexadecanoyl, anteiso-C17) -> CDP-1,2-dianteisoheptadecanoylglycerol (14-methyl-hexadecanoyl, anteiso-C17) + Diphosphate  (cytosol)
   Genes: ERFG_RS14915 or ERFG_RS08420

98. anteisoheptadecanoyl-CDPdiacylglycerolsn-glycerol-3-phosphate 3-phosphatidyltransferase (PGSAAI17), EC 2.7.8.5
   CDP-1,2-dianteisoheptadecanoylglycerol (14-methyl-hexadecanoyl, anteiso-C17) + Glycerol 3-phosphate -> CMP + H+ + Phosphatidylglycerophosphate (14-methyl-hexadecanoyl, anteiso-C17)  (cytosol)
   Genes: ERFG_RS14910 or ERFG_RS17450